Lactobacillus camelliae DSM 22697 = JCM 13995 (Tjmoutinho/Lactobacillus): Amino sugar and nucleotide sugar metabolism
Organism: Lacticaseibacillus camelliae DSM 22697 = JCM 13995
13 reactions and 15 genes.
The model file names no subsystems; reactions are grouped by the subsystem or pathway that their identifiers have in BiGG, VMH, KEGG or MetaCyc, so a group may be only a fragment of its pathway.

reaction | equation | compartment | EC | gene rule | PMID
N-Acetyl-D-glucosamine 1-phosphate 1,6-phosphomutase | N-Acetyl-D-glucosamine 6-phosphate ⇌ N-Acetyl-D-glucosamine1-phosphate | cytosol | 5.4.2.3 | 1423730_._4_._peg_._2026 | -
UTP:N-acetyl-alpha-D-glucosamine-1-phosphate uridylyltransferase | UTP + N-Acetyl-D-glucosamine1-phosphate ⇌ PPi + UDP-N-acetylglucosamine | cytosol | 2.7.7.23 | (1423730_._4_._peg_._2150 and 1423730_._4_._peg_._2150) or 1423730_._4_._peg_._1583 | -
UDP-N-acetyl-D-glucosamine 4-epimerase | UDP-N-acetylglucosamine ⇌ UDP-N-acetyl-D-galactosamine | cytosol | 5.1.3.2, 5.1.3.7 | 1423730_._4_._peg_._1643 or 1423730_._4_._peg_._2257 | -
Phosphoenolpyruvate:UDP-N-acetyl-D-glucosamine 1-carboxyvinyl-transferase | UDP-N-acetylglucosamine + Phosphoenolpyruvate ⇌ Phosphate + UDP-N-acetylglucosamine enolpyruvate | cytosol | 2.5.1.7 | 1423730_._4_._peg_._2159 | -
UDP-N-acetylmuramate:NADP+ oxidoreductase | NADP + UDP-MurNAc ⇌ NADPH + H+ + UDP-N-acetylglucosamine enolpyruvate | cytosol | 1.1.1.158, 1.3.1.98 | 1423730_._4_._peg_._678 | -
UDP-N-acetyl-D-glucosamine 2-epimerase | UDP-N-acetylglucosamine → UDP-N-acetyl-D-mannosamine | cytosol | 5.1.3.14 | - | -
N-Acetyl-D-glucosamine-6-phosphate amidohydrolase | H2O + N-Acetyl-D-glucosamine 6-phosphate ⇌ Acetate + D-Glucosamine phosphate | cytosol | 3.5.1.25 | 1423730_._4_._peg_._939 or 1423730_._4_._peg_._964 | -
D-glucosamine-6-phosphate aminohydrolase (ketol isomerizing) | H2O + D-Glucosamine phosphate → NH3 + D-fructose-6-phosphate | cytosol | 3.5.99.6 | 1423730_._4_._peg_._851 | -
D-Glucosamine 1-phosphate 1,6-phosphomutase | D-Glucosamine1-phosphate ⇌ D-Glucosamine phosphate | cytosol | 5.4.2.10 | 1423730_._4_._peg_._48 or 1423730_._4_._peg_._656 | -
ATP:N-acyl-D-mannosamine 6-phosphotransferase | ATP + N-Acetyl-D-mannosamine ⇌ ADP + H+ + N-Acetylmannosamine 6-phosphate | cytosol | 2.7.1.60 | 1423730_._4_._peg_._1149 | -
UDP-glucose 4,6-hydro-lyase (UDP-4-dehydro-6-deoxy-D-glucose-forming) | UDP-glucose ⇌ H2O + UDP-4-oxo-6-deoxy-D-glucose | cytosol | 4.2.1.76 | 1423730_._4_._peg_._221 | -
Acetyl-CoA:D-glucosamine-1-phosphate N-acetyltransferase | Acetyl-CoA + D-Glucosamine1-phosphate → CoA + H+ + N-Acetyl-D-glucosamine1-phosphate | cytosol | 2.3.1.157 | 1423730_._4_._peg_._2150 and 1423730_._4_._peg_._2150 | -
ATP:D-galacturonate 1-phosphotransferase | ATP + D-Galacturonate ⇌ ADP + H+ + D-Galacturonate 1-phosphate | cytosol | 2.7.1.44 | 1423730_._4_._peg_._1243 | -